AGORA2 Escherichia coli 2730350: Transport, periplasmatic (part 4 of 5)
Organism: Escherichia coli 2730350
1162 reactions.

694. Isosorbide 5-Mononitrate  diffusion extracellular to periplasm
   Isosorbide 5-Mononitrate [extracellular space] <-> Isosorbide 5-Mononitrate [periplasm]

695. Ketoprofen Glucuronide diffusion extracellular to periplasm
   Ketoprofen Glucuronide [extracellular space] <-> Ketoprofen Glucuronide [periplasm]

696. Glucuronate transport in via proton symport Ketoprofen Glucuronide, periplasmatic
   H+ [periplasm] + Ketoprofen Glucuronide [periplasm] -> H+ [cytosol] + Ketoprofen Glucuronide [cytosol]

697. beta-glucuronidase reaction product export Ketoprofen (2-(3-Benzoylphenyl)Propionic Acid), periplasmatic
   Ketoprofen (2-(3-Benzoylphenyl)Propionic Acid) [cytosol] -> Ketoprofen (2-(3-Benzoylphenyl)Propionic Acid) [periplasm]

698. Ketoprofen (2-(3-Benzoylphenyl)Propionic Acid) diffusion extracellular to periplasm
   Ketoprofen (2-(3-Benzoylphenyl)Propionic Acid) [extracellular space] <-> Ketoprofen (2-(3-Benzoylphenyl)Propionic Acid) [periplasm]

699. potassium diffusion extracellular to periplasm
   potassium [extracellular space] <-> potassium [periplasm]

700. potassium transport via uniport reversible (facilitated diffusion), periplasmatic
   potassium [periplasm] <-> potassium [cytosol]

701. potassium proton antiporter irreversible, periplasmatic
   H+ [periplasm] + potassium [cytosol] -> H+ [cytosol] + potassium [periplasm]

702. Lactulose diffusion extracellular to periplasm
   Lactulose [extracellular space] <-> Lactulose [periplasm]

703. Lactulose transport via proton symport, periplasmatic
   H+ [periplasm] + Lactulose [periplasm] <-> H+ [cytosol] + Lactulose [cytosol]

704. D-lactate diffusion extracellular to periplasm
   D-lactate [extracellular space] <-> D-lactate [periplasm]

705. D-Lactate Transport via Proton Symport, periplasmatic
   H+ [periplasm] + D-lactate [periplasm] <-> H+ [cytosol] + D-lactate [cytosol]

706. L-lactate diffusion extracellular to periplasm
   L-lactate [extracellular space] <-> L-lactate [periplasm]

707. L-Lactate Reversible Transport via Proton Symport, periplasmatic
   H+ [periplasm] + L-lactate [periplasm] <-> H+ [cytosol] + L-lactate [cytosol]

708. Lactose diffusion extracellular to periplasm
   Lactose [extracellular space] <-> Lactose [periplasm]

709. lactose transport via ABC system (import), periplasmatic
   ATP [cytosol] + H2O [cytosol] + Lactose [periplasm] -> ADP [cytosol] + H+ [cytosol] + Lactose [cytosol] + phosphate [cytosol]

710. Lactose transport via proton symport, periplasmatic
   H+ [periplasm] + Lactose [periplasm] <-> H+ [cytosol] + Lactose [cytosol]

711. L-cysteate(1-) diffusion extracellular to periplasm
   L-cysteate(1-) [extracellular space] <-> L-cysteate(1-) [periplasm]

712. L-cysteate transport via ABC system, periplasmatic
   L-cysteate(1-) [periplasm] + ATP [cytosol] + H2O [cytosol] -> L-cysteate(1-) [cytosol] + ADP [cytosol] + H+ [cytosol] + phosphate [cytosol]

713. L-leucine diffusion extracellular to periplasm
   L-leucine [extracellular space] <-> L-leucine [periplasm]

714. L-leucine transport via ABC system, periplasmatic
   ATP [cytosol] + H2O [cytosol] + L-leucine [periplasm] -> ADP [cytosol] + H+ [cytosol] + L-leucine [cytosol] + phosphate [cytosol]

715. L-leucine reversible transport via proton symport, periplasmatic
   H+ [periplasm] + L-leucine [periplasm] <-> H+ [cytosol] + L-leucine [cytosol]

716. Transport of L-Leucine via Sodium Symport, periplasmatic
   L-leucine [periplasm] + Sodium [periplasm] -> L-leucine [cytosol] + Sodium [cytosol]

717. beta-glucuronidase reaction product export Losartan-E3174/ losartan-M6, periplasmatic
   Losartan-E3174/ losartan-M6 [cytosol] -> Losartan-E3174/ losartan-M6 [periplasm]

718. Losartan-E3174/ losartan-M6 diffusion extracellular to periplasm
   Losartan-E3174/ losartan-M6 [extracellular space] <-> Losartan-E3174/ losartan-M6 [periplasm]

719. Losartan-N1-glucuronide diffusion extracellular to periplasm
   Losartan-N1-glucuronide [extracellular space] <-> Losartan-N1-glucuronide [periplasm]

720. Glucuronate transport in via proton symport Losartan-N1-glucuronide, periplasmatic
   H+ [periplasm] + Losartan-N1-glucuronide [periplasm] -> H+ [cytosol] + Losartan-N1-glucuronide [cytosol]

721. Losartan-M4 (glucuronide derivative) diffusion extracellular to periplasm
   Losartan-M4 (glucuronide derivative) [extracellular space] <-> Losartan-M4 (glucuronide derivative) [periplasm]

722. Glucuronate transport in via proton symport Losartan-M4 (glucuronide derivative), periplasmatic
   H+ [periplasm] + Losartan-M4 (glucuronide derivative) [periplasm] -> H+ [cytosol] + Losartan-M4 (glucuronide derivative) [cytosol]

723. Losartan-N2-glucuronide / Losartan-M7 diffusion extracellular to periplasm
   Losartan-N2-glucuronide / Losartan-M7 [extracellular space] <-> Losartan-N2-glucuronide / Losartan-M7 [periplasm]

724. Glucuronate transport in via proton symport Losartan-N2-glucuronide / Losartan-M7, periplasmatic
   H+ [periplasm] + Losartan-N2-glucuronide / Losartan-M7 [periplasm] -> H+ [cytosol] + Losartan-N2-glucuronide / Losartan-M7 [cytosol]

725. beta-glucuronidase reaction product export Losartan, periplasmatic
   Losartan [cytosol] -> Losartan [periplasm]

726. Losartan diffusion extracellular to periplasm
   Losartan [extracellular space] <-> Losartan [periplasm]

727. Glycodeoxycholic Acid diffusion extracellular to periplasm
   Glycodeoxycholic Acid [extracellular space] <-> Glycodeoxycholic Acid [periplasm]

728. Maltohexaose diffusion extracellular to periplasm
   Maltohexaose [extracellular space] <-> Maltohexaose [periplasm]

729. maltohexaose transport via ABC system, periplasmatic
   ATP [cytosol] + H2O [cytosol] + Maltohexaose [periplasm] -> ADP [cytosol] + H+ [cytosol] + Maltohexaose [cytosol] + phosphate [cytosol]

730. maltotriose diffusion extracellular to periplasm
   maltotriose [extracellular space] <-> maltotriose [periplasm]

731. Maltotriose transport via ABC system, periplasmatic, EC 3.6.3
   ATP [cytosol] + H2O [cytosol] + maltotriose [periplasm] -> ADP [cytosol] + H+ [cytosol] + maltotriose [cytosol] + phosphate [cytosol]

732. Maltose diffusion extracellular to periplasm
   Maltose [extracellular space] <-> Maltose [periplasm]

733. maltose transport via ABC system, periplasmatic, EC 3.6.3.19
   ATP [cytosol] + H2O [cytosol] + Maltose [periplasm] -> ADP [cytosol] + H+ [cytosol] + Maltose [cytosol] + phosphate [cytosol]

734. maltose transport via PEP:Pyr PTS, periplasmatic
   Maltose [periplasm] + Phosphoenolpyruvate [cytosol] -> Maltose 6-phosphate [cytosol] + Pyruvate [cytosol]

735. (S)-malate(2-) diffusion extracellular to periplasm
   L-malate [extracellular space] <-> L-malate [periplasm]

736. Malate transport via proton symport (2 H), periplasmatic
   2 H+ [periplasm] + L-malate [periplasm] -> 2 H+ [cytosol] + L-malate [cytosol]

737. D-Mannose 6-phosphate diffusion extracellular to periplasm
   D-Mannose 6-phosphate [extracellular space] <-> D-Mannose 6-phosphate [periplasm]

738. Mannose-6-phosphate transport via phosphate antiport, periplasmatic
   D-Mannose 6-phosphate [periplasm] + 2 phosphate [cytosol] -> D-Mannose 6-phosphate [cytosol] + 2 phosphate [periplasm]

739. mannotriose (beta-1,4) diffusion extracellular to periplasm
   mannotriose (beta-1,4) [extracellular space] <-> mannotriose (beta-1,4) [periplasm]

740. mannotriose transport via ABC transporter, periplasmatic
   ATP [cytosol] + H2O [cytosol] + mannotriose (beta-1,4) [periplasm] -> ADP [cytosol] + H+ [cytosol] + mannotriose (beta-1,4) [cytosol] + phosphate [cytosol]

741. D-Mannose diffusion extracellular to periplasm
   D-Mannose [extracellular space] <-> D-Mannose [periplasm]

742. mannose transport via ABC transporter, periplasmatic
   ATP [cytosol] + H2O [cytosol] + D-Mannose [periplasm] -> ADP [cytosol] + H+ [cytosol] + D-Mannose [cytosol] + phosphate [cytosol]

743. D-mannose transport via PEP:Pyr PTS, periplasmatic
   D-Mannose [periplasm] + Phosphoenolpyruvate [cytosol] -> D-Mannose 6-phosphate [cytosol] + Pyruvate [cytosol]

744. Midazolam-Glucuronide diffusion extracellular to periplasm
   Midazolam-Glucuronide [extracellular space] <-> Midazolam-Glucuronide [periplasm]

745. Glucuronate transport in via proton symport Midazolam-glucuronide, periplasmatic
   H+ [periplasm] + Midazolam-Glucuronide [periplasm] -> H+ [cytosol] + Midazolam-Glucuronide [cytosol]

746. Midazolam Glucuronide diffusion extracellular to periplasm
   Midazolam Glucuronide [extracellular space] <-> Midazolam Glucuronide [periplasm]

747. Glucuronate transport in via proton symport Midazolam Glucuronide, periplasmatic
   H+ [periplasm] + Midazolam Glucuronide [periplasm] -> H+ [cytosol] + Midazolam Glucuronide [cytosol]

748. beta-glucuronidase reaction product export Midazolam, periplasmatic
   Midazolam [cytosol] -> Midazolam [periplasm]

749. Midazolam diffusion extracellular to periplasm
   Midazolam [extracellular space] <-> Midazolam [periplasm]

750. Melibiose diffusion extracellular to periplasm
   Melibiose [extracellular space] <-> Melibiose [periplasm]

751. Melibiose transport in via symport, reversible, periplasmatic
   H+ [periplasm] + Melibiose [periplasm] <-> H+ [cytosol] + Melibiose [cytosol]

752. methanol diffusion extracellular to periplasm
   methanol [extracellular space] <-> methanol [periplasm]

753. Methanol Diffusion, periplasmatic
   methanol [periplasm] <-> methanol [cytosol]

754. L-methionyl-L-alanine diffusion extracellular to periplasm
   L-methionyl-L-alanine [extracellular space] <-> L-methionyl-L-alanine [periplasm]

755. L-methionyl-L-alanine transport via ABC system, periplasmatic
   ATP [cytosol] + H2O [cytosol] + L-methionyl-L-alanine [periplasm] -> ADP [cytosol] + H+ [cytosol] + L-methionyl-L-alanine [cytosol] + phosphate [cytosol]

756. L-methionine-R-sulfoxide diffusion extracellular to periplasm
   L-methionine-R-sulfoxide [extracellular space] <-> L-methionine-R-sulfoxide [periplasm]

757. L-methionine R-oxide transport via ABC system, periplasmatic
   ATP [cytosol] + H2O [cytosol] + L-methionine-R-sulfoxide [periplasm] -> ADP [cytosol] + H+ [cytosol] + L-methionine-R-sulfoxide [cytosol] + phosphate [cytosol]

758. L-Methionine Sulfoxide diffusion extracellular to periplasm
   L-Methionine Sulfoxide [extracellular space] <-> L-Methionine Sulfoxide [periplasm]

759. L-methionine S-oxide transport via ABC system, periplasmatic
   ATP [cytosol] + H2O [cytosol] + L-Methionine Sulfoxide [periplasm] -> ADP [cytosol] + H+ [cytosol] + L-Methionine Sulfoxide [cytosol] + phosphate [cytosol]

760. D-Methionine diffusion extracellular to periplasm
   D-Methionine [extracellular space] <-> D-Methionine [periplasm]

761. D-methionine transport via ABC system, periplasmatic
   ATP [cytosol] + H2O [cytosol] + D-Methionine [periplasm] -> ADP [cytosol] + H+ [cytosol] + D-Methionine [cytosol] + phosphate [cytosol]

762. L-methionine diffusion extracellular to periplasm
   L-methionine [extracellular space] <-> L-methionine [periplasm]

763. L-methionine transport via ABC system, periplasmatic
   ATP [cytosol] + H2O [cytosol] + L-methionine [periplasm] -> ADP [cytosol] + H+ [cytosol] + L-methionine [cytosol] + phosphate [cytosol]

764. magnesium diffusion extracellular to periplasm
   magnesium [extracellular space] <-> magnesium [periplasm]

765. magnesium transport via ABC system, periplasmatic
   ATP [cytosol] + H2O [cytosol] + magnesium [periplasm] -> ADP [cytosol] + H+ [cytosol] + magnesium [cytosol] + phosphate [cytosol]

766. magnesium transport in/out via permease (no H+), periplasmatic
   magnesium [cytosol] <-> magnesium [periplasm]

767. Misonidazole Glucuronide diffusion extracellular to periplasm
   Misonidazole Glucuronide [extracellular space] <-> Misonidazole Glucuronide [periplasm]

768. Glucuronate transport in via proton symport Misonidazole Glucuronide, periplasmatic
   H+ [periplasm] + Misonidazole Glucuronide [periplasm] -> H+ [cytosol] + Misonidazole Glucuronide [cytosol]

769. beta-glucuronidase reaction product export Misonidazole, periplasmatic
   Misonidazole [cytosol] -> Misonidazole [periplasm]

770. Misonidazole diffusion extracellular to periplasm
   Misonidazole [extracellular space] <-> Misonidazole [periplasm]

771. Menaquinone Secretion/ Uptake (Menaquinone 8), periplasmatic
   Menaquinone 8 [cytosol] <-> Menaquinone 8 [periplasm]

772. Menaquinone 8 diffusion extracellular to periplasm
   Menaquinone 8 [extracellular space] <-> Menaquinone 8 [periplasm]

773. Mn2+ diffusion extracellular to periplasm
   Mn2+ [extracellular space] <-> Mn2+ [periplasm]

774. manganese transport in via proton symport, periplasmatic
   H+ [periplasm] + Mn2+ [periplasm] -> H+ [cytosol] + Mn2+ [cytosol]

775. D-Mannitol diffusion extracellular to periplasm
   D-Mannitol [extracellular space] <-> D-Mannitol [periplasm]

776. mannitol transport via PEP:Pyr PTS, periplasmatic
   D-Mannitol [periplasm] + Phosphoenolpyruvate [cytosol] -> D-Mannitol 1-phosphate [cytosol] + Pyruvate [cytosol]

777. 3-(n-Morpholino)Propanesulfonic Acid diffusion extracellular to periplasm
   3-(n-Morpholino)Propanesulfonic Acid [extracellular space] <-> 3-(n-Morpholino)Propanesulfonic Acid [periplasm]

778. MOPS transport via ABC system, periplasmatic
   ATP [cytosol] + H2O [cytosol] + 3-(n-Morpholino)Propanesulfonic Acid [periplasm] -> ADP [cytosol] + H+ [cytosol] + 3-(n-Morpholino)Propanesulfonic Acid [cytosol] + phosphate [cytosol]

779. Menaquinone 7 secretion, periplasmatic
   Menaquinone 7 [cytosol] -> Menaquinone 7 [periplasm]

780. Menaquinone 7 diffusion extracellular to periplasm
   Menaquinone 7 [extracellular space] <-> Menaquinone 7 [periplasm]

781. Morphine 3-Glucuronide diffusion extracellular to periplasm
   Morphine 3-Glucuronide [extracellular space] <-> Morphine 3-Glucuronide [periplasm]

782. Glucuronate transport in via proton symport Morphine 3-Glucuronide, periplasmatic
   H+ [periplasm] + Morphine 3-Glucuronide [periplasm] -> H+ [cytosol] + Morphine 3-Glucuronide [cytosol]

783. Morphine 6-Glucuronide diffusion extracellular to periplasm
   Morphine 6-Glucuronide [extracellular space] <-> Morphine 6-Glucuronide [periplasm]

784. Glucuronate transport in via proton symport Morphine 6-Glucuronide, periplasmatic
   H+ [periplasm] + Morphine 6-Glucuronide [periplasm] -> H+ [cytosol] + Morphine 6-Glucuronide [cytosol]

785. beta-glucuronidase reaction product export Morphine, periplasmatic
   Morphine [cytosol] -> Morphine [periplasm]

786. Morphine diffusion extracellular to periplasm
   Morphine [extracellular space] <-> Morphine [periplasm]

787. methanesulfonate diffusion extracellular to periplasm
   methanesulfonate [extracellular space] <-> methanesulfonate [periplasm]

788. methanesulfonate transport via ABC system (periplasm), periplasmatic
   ATP [cytosol] + H2O [cytosol] + methanesulfonate [periplasm] -> ADP [cytosol] + H+ [cytosol] + methanesulfonate [cytosol] + phosphate [cytosol]

789. Transport of Thf, Extracellular , periplasmatic
   5-Methyltetrahydrofolate [cytosol] -> 5-Methyltetrahydrofolate [periplasm]

790. Metronidazole Beta-D-Glucuronide diffusion extracellular to periplasm
   Metronidazole Beta-D-Glucuronide [extracellular space] <-> Metronidazole Beta-D-Glucuronide [periplasm]

791. Glucuronate transport in via proton symport Metronidazole Beta-D-Glucuronide, periplasmatic
   H+ [periplasm] + Metronidazole Beta-D-Glucuronide [periplasm] -> H+ [cytosol] + Metronidazole Beta-D-Glucuronide [cytosol]

792. beta-glucuronidase reaction product export Metronidazole, periplasmatic
   Metronidazole [cytosol] -> Metronidazole [periplasm]

793. Metronidazole diffusion extracellular to periplasm
   Metronidazole [extracellular space] <-> Metronidazole [periplasm]

794. Sodium diffusion extracellular to periplasm
   Sodium [extracellular space] <-> Sodium [periplasm]

795. Nicotinic acid transport by proton symport reversible, periplasmatic
   H+ [cytosol] + Nicotinate [cytosol] <-> H+ [periplasm] + Nicotinate [periplasm]

796. Nicotinate diffusion extracellular to periplasm
   Nicotinate [extracellular space] <-> Nicotinate [periplasm]

797. Sodium Proton Antiporter (H:Na Is 1:1), periplasmatic
   H+ [periplasm] + Sodium [cytosol] <-> H+ [cytosol] + Sodium [periplasm]

798. Nicotinamide transport by proton symport reversible, periplasmatic
   H+ [cytosol] + Nicotinamide [cytosol] <-> H+ [periplasm] + Nicotinamide [periplasm]

799. Nicotinamide diffusion extracellular to periplasm
   Nicotinamide [extracellular space] <-> Nicotinamide [periplasm]

800. Nitrosochloramphenicol diffusion extracellular to periplasm
   Nitrosochloramphenicol [extracellular space] <-> Nitrosochloramphenicol [periplasm]

801. Transport of Ammonium ion, periplasmatic
   Ammonium [periplasm] <-> Ammonium [cytosol]

802. Ammonium diffusion extracellular to periplasm
   Ammonium [extracellular space] <-> Ammonium [periplasm]

803. NMN diffusion extracellular to periplasm
   NMN [extracellular space] <-> NMN [periplasm]

804. NMN permease, periplasmatic
   NMN [periplasm] -> NMN [cytosol]

805. Nitrite diffusion extracellular to periplasm
   Nitrite [extracellular space] <-> Nitrite [periplasm]

806. nitrite transport in via proton symport, irreversible, periplasmatic
   H+ [periplasm] + Nitrite [periplasm] -> H+ [cytosol] + Nitrite [cytosol]

807. nitrate transport in via nitrite antiport, periplasmatic
   Nitrite [cytosol] + Nitrate [periplasm] -> Nitrite [periplasm] + Nitrate [cytosol]

808. Nitrate diffusion extracellular to periplasm
   Nitrate [extracellular space] <-> Nitrate [periplasm]

809. nitrate transport via ABC system, periplasmatic, EC 3.6.3.26
   ATP [cytosol] + H2O [cytosol] + Nitrate [periplasm] -> ADP [cytosol] + H+ [cytosol] + Nitrate [cytosol] + phosphate [cytosol]

810. nitrate transport in via proton symport, periplasmatic
   H+ [periplasm] + Nitrate [periplasm] -> H+ [cytosol] + Nitrate [cytosol]

811. Nisoldipine (M5) Glucuronide diffusion extracellular to periplasm
   Nisoldipine (M5) Glucuronide [extracellular space] <-> Nisoldipine (M5) Glucuronide [periplasm]

812. Glucuronate transport in via proton symport Nisoldipine (M5) Glucuronide, periplasmatic
   H+ [periplasm] + Nisoldipine (M5) Glucuronide [periplasm] -> H+ [cytosol] + Nisoldipine (M5) Glucuronide [cytosol]

813. beta-glucuronidase reaction product export Nisoldipine (M5), periplasmatic
   Nisoldipine (M5) [cytosol] -> Nisoldipine (M5) [periplasm]

814. Nisoldipine (M5) diffusion extracellular to periplasm
   Nisoldipine (M5) [extracellular space] <-> Nisoldipine (M5) [periplasm]

815. Norverapamil Glucuronide diffusion extracellular to periplasm
   Norverapamil Glucuronide [extracellular space] <-> Norverapamil Glucuronide [periplasm]

816. Glucuronate transport in via proton symport Norverapamil Glucuronide, periplasmatic
   H+ [periplasm] + Norverapamil Glucuronide [periplasm] -> H+ [cytosol] + Norverapamil Glucuronide [cytosol]

817. Norverapamil diffusion extracellular to periplasm
   Norverapamil [extracellular space] <-> Norverapamil [periplasm]

818. Nitrazepam, Benzalin, Neozepam diffusion extracellular to periplasm
   Nitrazepam, Benzalin, Neozepam [extracellular space] <-> Nitrazepam, Benzalin, Neozepam [periplasm]

819. N-Hydroxylated Phenacetin Glucuronide diffusion extracellular to periplasm
   N-Hydroxylated Phenacetin Glucuronide [extracellular space] <-> N-Hydroxylated Phenacetin Glucuronide [periplasm]

820. Glucuronate transport in via proton symport N-Hydroxylated Phenacetin Glucuronide, periplasmatic
   N-Hydroxylated Phenacetin Glucuronide [periplasm] + H+ [periplasm] -> N-Hydroxylated Phenacetin Glucuronide [cytosol] + H+ [cytosol]

821. beta-glucuronidase reaction product export N-Hydroxylated Phenacetin, periplasmatic
   N-Hydroxylated Phenacetin [cytosol] -> N-Hydroxylated Phenacetin [periplasm]

822. N-Hydroxylated Phenacetin diffusion extracellular to periplasm
   N-Hydroxylated Phenacetin [extracellular space] <-> N-Hydroxylated Phenacetin [periplasm]

823. O2 transport in via diffusion, periplasmatic
   O2 [periplasm] -> O2 [cytosol]

824. O2 diffusion extracellular to periplasm
   O2 [extracellular space] <-> O2 [periplasm]

825. octadecanoate (n-C18:0) diffusion extracellular to periplasm
   octadecanoate (n-C18:0) [extracellular space] <-> octadecanoate (n-C18:0) [periplasm]

826. Octadecanoate transport via proton symport, periplasmatic
   H+ [periplasm] + octadecanoate (n-C18:0) [periplasm] -> H+ [cytosol] + octadecanoate (n-C18:0) [cytosol]

827. O-Desmethylepigalantamine Glucuronide diffusion extracellular to periplasm
   O-Desmethylepigalantamine Glucuronide [extracellular space] <-> O-Desmethylepigalantamine Glucuronide [periplasm]

828. Glucuronate transport in via proton symport O-Desmethylepigalantamine Glucuronide, periplasmatic
   H+ [periplasm] + O-Desmethylepigalantamine Glucuronide [periplasm] -> H+ [cytosol] + O-Desmethylepigalantamine Glucuronide [cytosol]

829. beta-glucuronidase reaction product export O-Desmethylepigalantamine, periplasmatic
   O-Desmethylepigalantamine [cytosol] -> O-Desmethylepigalantamine [periplasm]

830. O-Desmethylepigalantamine diffusion extracellular to periplasm
   O-Desmethylepigalantamine [extracellular space] <-> O-Desmethylepigalantamine [periplasm]

831. O-Desmethylgalantamine Glucuronide diffusion extracellular to periplasm
   O-Desmethylgalantamine Glucuronide [extracellular space] <-> O-Desmethylgalantamine Glucuronide [periplasm]

832. Glucuronate transport in via proton symport O-Desmethylgalantamine Glucuronide, periplasmatic
   H+ [periplasm] + O-Desmethylgalantamine Glucuronide [periplasm] -> H+ [cytosol] + O-Desmethylgalantamine Glucuronide [cytosol]

833. beta-glucuronidase reaction product export O-Desmethylgalantamine, periplasmatic
   O-Desmethylgalantamine [cytosol] -> O-Desmethylgalantamine [periplasm]

834. O-Desmethylgalantamine diffusion extracellular to periplasm
   O-Desmethylgalantamine [extracellular space] <-> O-Desmethylgalantamine [periplasm]

835. Etravarine Monohydroxylated Glucuronide (M7) diffusion extracellular to periplasm
   Etravarine Monohydroxylated Glucuronide (M7) [extracellular space] <-> Etravarine Monohydroxylated Glucuronide (M7) [periplasm]

836. Glucuronate transport in via proton symport Etravarine Monohydroxylated Glucuronide (M7), periplasmatic
   H+ [periplasm] + Etravarine Monohydroxylated Glucuronide (M7) [periplasm] -> H+ [cytosol] + Etravarine Monohydroxylated Glucuronide (M7) [cytosol]

837. beta-glucuronidase reaction product export Etravarine Monohydroxylated (M1  M2  M3), periplasmatic
   Etravarine Monohydroxylated (M1, M2, M3) [cytosol] -> Etravarine Monohydroxylated (M1, M2, M3) [periplasm]

838. Etravarine Monohydroxylated (M1, M2, M3) diffusion extracellular to periplasm
   Etravarine Monohydroxylated (M1, M2, M3) [extracellular space] <-> Etravarine Monohydroxylated (M1, M2, M3) [periplasm]

839. Phenobarbital O-Glucuronide diffusion extracellular to periplasm
   Phenobarbital O-Glucuronide [extracellular space] <-> Phenobarbital O-Glucuronide [periplasm]

840. Glucuronate transport in via proton symport Phenobarbital O-Glucuronide, periplasmatic
   H+ [periplasm] + Phenobarbital O-Glucuronide [periplasm] -> H+ [cytosol] + Phenobarbital O-Glucuronide [cytosol]

841. beta-glucuronidase reaction product export P-Hydroxyphenobarbital, periplasmatic
   P-Hydroxyphenobarbital [cytosol] -> P-Hydroxyphenobarbital [periplasm]

842. P-Hydroxyphenobarbital diffusion extracellular to periplasm
   P-Hydroxyphenobarbital [extracellular space] <-> P-Hydroxyphenobarbital [periplasm]

843. Oxalate secretion by diffusion, periplasmatic
   oxalate(2-) [cytosol] -> oxalate(2-) [periplasm]

844. oxalate(2-) diffusion extracellular to periplasm
   oxalate(2-) [extracellular space] <-> oxalate(2-) [periplasm]

845. phenylacetate diffusion extracellular to periplasm
   phenylacetate [extracellular space] <-> phenylacetate [periplasm]

846. phenylacetate transport in via proton symporter, periplasmatic
   H+ [periplasm] + phenylacetate [periplasm] <-> H+ [cytosol] + phenylacetate [cytosol]

847. Lead diffusion extracellular to periplasm
   Lead [extracellular space] <-> Lead [periplasm]

848. Lead (Pb+2) ABC transporter, periplasmatic
   ATP [cytosol] + H2O [cytosol] + Lead [cytosol] -> ADP [cytosol] + H+ [cytosol] + Lead [periplasm] + phosphate [cytosol]

849. p-Cresol diffusion extracellular to periplasm
   p-Cresol [extracellular space] <-> p-Cresol [periplasm]

850. p-cresol transport via proton symport, periplasmatic
   H+ [periplasm] + p-Cresol [periplasm] <-> H+ [cytosol] + p-Cresol [cytosol]

851. Protoheme diffusion extracellular to periplasm
   Protoheme [extracellular space] <-> Protoheme [periplasm]

852. Heme transport via ABC system, periplasmatic
   ATP [cytosol] + H2O [cytosol] + Protoheme [periplasm] -> ADP [cytosol] + H+ [cytosol] + Protoheme [cytosol] + phosphate [cytosol]

853. L-phenylalanine diffusion extracellular to periplasm
   L-phenylalanine [extracellular space] <-> L-phenylalanine [periplasm]

854. L-phenylalanine transport via proton symport, periplasmatic
   H+ [periplasm] + L-phenylalanine [periplasm] -> H+ [cytosol] + L-phenylalanine [cytosol]

855. Transport of L-Phenylalanine  via Diffusion, periplasmatic
   L-phenylalanine [periplasm] <-> L-phenylalanine [cytosol]

856. 3-(3-Hydroxyphenyl)Propionate Glucuronide diffusion extracellular to periplasm
   3-(3-Hydroxyphenyl)Propionate Glucuronide [extracellular space] <-> 3-(3-Hydroxyphenyl)Propionate Glucuronide [periplasm]

857. Glucuronate transport in via proton symport 3-(3-Hydroxyphenyl)Propionate Glucuronide, periplasmatic
   H+ [periplasm] + 3-(3-Hydroxyphenyl)Propionate Glucuronide [periplasm] -> H+ [cytosol] + 3-(3-Hydroxyphenyl)Propionate Glucuronide [cytosol]

858. beta-glucuronidase reaction product export 3-(3-hydroxyphenyl)propionate, periplasmatic
   p-hydroxyphenylpropionic acid [cytosol] -> p-hydroxyphenylpropionic acid [periplasm]

859. p-hydroxyphenylpropionic acid diffusion extracellular to periplasm
   p-hydroxyphenylpropionic acid [extracellular space] <-> p-hydroxyphenylpropionic acid [periplasm]

860. Phenacetin Glucuronide diffusion extracellular to periplasm
   Phenacetin Glucuronide [extracellular space] <-> Phenacetin Glucuronide [periplasm]

861. Glucuronate transport in via proton symport Phenacetin Glucuronide, periplasmatic
   H+ [periplasm] + Phenacetin Glucuronide [periplasm] -> H+ [cytosol] + Phenacetin Glucuronide [cytosol]

862. Pimelate diffusion extracellular to periplasm
   Pimelate [extracellular space] <-> Pimelate [periplasm]

863. pimelate transport via diffusion, reversible, periplasmatic
   Pimelate [periplasm] <-> Pimelate [cytosol]

864. phosphate transport via ABC system, periplasmatic
   ATP [cytosol] + H2O [cytosol] + phosphate [periplasm] -> ADP [cytosol] + H+ [cytosol] + 2 phosphate [cytosol]

865. PIt6b irreversible, periplasmatic
   H+ [periplasm] + phosphate [periplasm] -> H+ [cytosol] + phosphate [cytosol]

866. PIt7ir, periplasmatic
   3 Sodium [periplasm] + phosphate [periplasm] -> 3 Sodium [cytosol] + phosphate [cytosol]

867. hydrogenphosphate diffusion extracellular to periplasm
   phosphate [extracellular space] <-> phosphate [periplasm]

868. (R)-Pantothenate diffusion extracellular to periplasm
   (R)-Pantothenate [extracellular space] <-> (R)-Pantothenate [periplasm]

869. Pantothenate sodium symporter, periplasmatic
   Sodium [periplasm] + (R)-Pantothenate [periplasm] -> Sodium [cytosol] + (R)-Pantothenate [cytosol]

870. Propionate transport via proton symport reversible, periplasmatic
   H+ [cytosol] + Propionate [cytosol] <-> H+ [periplasm] + Propionate [periplasm]

871. propionate diffusion extracellular to periplasm
   Propionate [extracellular space] <-> Propionate [periplasm]

872. Diphosphate exporter, periplasmatic
   Diphosphate [cytosol] -> Diphosphate [periplasm]

873. Diphosphate diffusion extracellular to periplasm
   Diphosphate [extracellular space] <-> Diphosphate [periplasm]

874. Phenylpropanoate diffusion extracellular to periplasm
   Phenylpropanoate [extracellular space] <-> Phenylpropanoate [periplasm]

875. 3-phenylpropionate transport via proton symport, reversible, periplasmatic
   H+ [periplasm] + Phenylpropanoate [periplasm] <-> H+ [cytosol] + Phenylpropanoate [cytosol]

876. Probenecid Acyl Beta-D-Glucuronide diffusion extracellular to periplasm
   Probenecid Acyl Beta-D-Glucuronide [extracellular space] <-> Probenecid Acyl Beta-D-Glucuronide [periplasm]

877. Glucuronate transport in via proton symport Probenecid Acyl Beta-D-Glucuronide, periplasmatic
   H+ [periplasm] + Probenecid Acyl Beta-D-Glucuronide [periplasm] -> H+ [cytosol] + Probenecid Acyl Beta-D-Glucuronide [cytosol]

878. beta-glucuronidase reaction product export Probenecid, periplasmatic
   Probenecid [cytosol] -> Probenecid [periplasm]

879. Probenecid diffusion extracellular to periplasm
   Probenecid [extracellular space] <-> Probenecid [periplasm]

880. Prontosil Glucuronide diffusion extracellular to periplasm
   Prontosil Glucuronide [extracellular space] <-> Prontosil Glucuronide [periplasm]

881. Glucuronate transport in via proton symport Prontosil Glucuronide, periplasmatic
   H+ [periplasm] + Prontosil Glucuronide [periplasm] -> H+ [cytosol] + Prontosil Glucuronide [cytosol]

882. beta-glucuronidase reaction product export Prontosil, periplasmatic
   Prontosil [cytosol] -> Prontosil [periplasm]

883. Prontosil diffusion extracellular to periplasm
   Prontosil [extracellular space] <-> Prontosil [periplasm]

884. Propranolol Glucuronide diffusion extracellular to periplasm
   Propranolol Glucuronide [extracellular space] <-> Propranolol Glucuronide [periplasm]

885. Glucuronate transport in via proton symport Propranolol Glucuronide, periplasmatic
   H+ [periplasm] + Propranolol Glucuronide [periplasm] -> H+ [cytosol] + Propranolol Glucuronide [cytosol]

886. beta-glucuronidase reaction product export Propranolol, periplasmatic
   Propranolol [cytosol] -> Propranolol [periplasm]

887. Propranolol diffusion extracellular to periplasm
   Propranolol [extracellular space] <-> Propranolol [periplasm]

888. L-proline diffusion extracellular to periplasm
   L-proline [extracellular space] <-> L-proline [periplasm]

889. Transport of Proline via Pat4, periplasmatic
   L-proline [periplasm] <-> L-proline [cytosol]

890. L-proline transport via ABC system, periplasmatic
   ATP [cytosol] + H2O [cytosol] + L-proline [periplasm] -> ADP [cytosol] + H+ [cytosol] + phosphate [cytosol] + L-proline [cytosol]

891. L proline transport in via proton symport, periplasmatic
   H+ [periplasm] + L-proline [periplasm] -> H+ [cytosol] + L-proline [cytosol]

892. Na+/Proline-L Symporter, periplasmatic
   Sodium [periplasm] + L-proline [periplasm] -> Sodium [cytosol] + L-proline [cytosol]

893. Paroxetine Mii Glucuronide diffusion extracellular to periplasm
   Paroxetine Mii Glucuronide [extracellular space] <-> Paroxetine Mii Glucuronide [periplasm]

894. Glucuronate transport in via proton symport Paroxetine Mii Glucuronide, periplasmatic
   H+ [periplasm] + Paroxetine Mii Glucuronide [periplasm] -> H+ [cytosol] + Paroxetine Mii Glucuronide [cytosol]

895. beta-glucuronidase reaction product export Paroxetine Mii, periplasmatic
   Paroxetine Mii [cytosol] -> Paroxetine Mii [periplasm]

896. Paroxetine Mii diffusion extracellular to periplasm
   Paroxetine Mii [extracellular space] <-> Paroxetine Mii [periplasm]

897. Paroxetine Mi Glucuronide diffusion extracellular to periplasm
   Paroxetine Mi Glucuronide [extracellular space] <-> Paroxetine Mi Glucuronide [periplasm]

898. Glucuronate transport in via proton symport Paroxetine Mi Glucuronide, periplasmatic
   H+ [periplasm] + Paroxetine Mi Glucuronide [periplasm] -> H+ [cytosol] + Paroxetine Mi Glucuronide [cytosol]

899. beta-glucuronidase reaction product export Paroxetine Mi, periplasmatic
   Paroxetine Mi [cytosol] -> Paroxetine Mi [periplasm]

900. Paroxetine Mi diffusion extracellular to periplasm
   Paroxetine Mi [extracellular space] <-> Paroxetine Mi [periplasm]

901. pitavastatin-glucuronide diffusion extracellular to periplasm
   pitavastatin-glucuronide [extracellular space] <-> pitavastatin-glucuronide [periplasm]

902. Glucuronate transport in via proton symport pitavastatin-glucuronide, periplasmatic
   H+ [periplasm] + pitavastatin-glucuronide [periplasm] -> H+ [cytosol] + pitavastatin-glucuronide [cytosol]

903. beta-glucuronidase reaction product export pitavastatin, periplasmatic
   pitavastatin [cytosol] -> pitavastatin [periplasm]

904. pitavastatin diffusion extracellular to periplasm
   pitavastatin [extracellular space] <-> pitavastatin [periplasm]

905. pravastatin glucuronide diffusion extracellular to periplasm
   pravastatin glucuronide [extracellular space] <-> pravastatin glucuronide [periplasm]

906. Glucuronate transport in via proton symport pravastatin glucuronide, periplasmatic
   H+ [periplasm] + pravastatin glucuronide [periplasm] -> H+ [cytosol] + pravastatin glucuronide [cytosol]

907. beta-glucuronidase reaction product export pravastatin, periplasmatic
   pravastatin [cytosol] -> pravastatin [periplasm]

908. pravastatin diffusion extracellular to periplasm
   pravastatin [extracellular space] <-> pravastatin [periplasm]

909. Pyridoxamine diffusion extracellular to periplasm
   Pyridoxamine [extracellular space] <-> Pyridoxamine [periplasm]

910. Pyridoxamine transport via ECF transporter, periplasmatic
   ATP [cytosol] + H2O [cytosol] + Pyridoxamine [periplasm] -> ADP [cytosol] + H+ [cytosol] + phosphate [cytosol] + Pyridoxamine [cytosol]

911. Pyridoxine diffusion extracellular to periplasm
   Pyridoxine [extracellular space] <-> Pyridoxine [periplasm]

912. Pyridoxine transport via ECF transporter, periplasmatic
   ATP [cytosol] + H2O [cytosol] + Pyridoxine [periplasm] -> ADP [cytosol] + H+ [cytosol] + phosphate [cytosol] + Pyridoxine [cytosol]

913. Pyridoxal diffusion extracellular to periplasm
   Pyridoxal [extracellular space] <-> Pyridoxal [periplasm]

914. Pyridoxal transport via ECF transporter, periplasmatic
   ATP [cytosol] + H2O [cytosol] + Pyridoxal [periplasm] -> ADP [cytosol] + H+ [cytosol] + phosphate [cytosol] + Pyridoxal [cytosol]

915. Lactam N-Glucuronide Of R406 diffusion extracellular to periplasm
   Lactam N-Glucuronide Of R406 [extracellular space] <-> Lactam N-Glucuronide Of R406 [periplasm]

916. Glucuronate transport in via proton symport Lactam N-Glucuronide Of R406, periplasmatic
   H+ [periplasm] + Lactam N-Glucuronide Of R406 [periplasm] -> H+ [cytosol] + Lactam N-Glucuronide Of R406 [cytosol]

917. beta-glucuronidase reaction product export R406, periplasmatic
   R406 [cytosol] -> R406 [periplasm]

918. R406 diffusion extracellular to periplasm
   R406 [extracellular space] <-> R406 [periplasm]

919. Glucuronide R529 diffusion extracellular to periplasm
   Glucuronide R529 [extracellular space] <-> Glucuronide R529 [periplasm]

920. Glucuronate transport in via proton symport Glucuronide R529, periplasmatic
   H+ [periplasm] + Glucuronide R529 [periplasm] -> H+ [cytosol] + Glucuronide R529 [cytosol]

921. beta-glucuronidase reaction product export R529, periplasmatic
   R529 [cytosol] -> R529 [periplasm]

922. R529 diffusion extracellular to periplasm
   R529 [extracellular space] <-> R529 [periplasm]

923. R788 (Fostamatinib) diffusion extracellular to periplasm
   R788 (Fostamatinib) [extracellular space] <-> R788 (Fostamatinib) [periplasm]

924. regorafenib-N-?î?Ö-glucuronide diffusion extracellular to periplasm
   regorafenib-N-ß-glucuronide [extracellular space] <-> regorafenib-N-ß-glucuronide [periplasm]

925. Glucuronate transport in via proton symport regorafenib-glucuronide, periplasmatic
   H+ [periplasm] + regorafenib-N-ß-glucuronide [periplasm] -> H+ [cytosol] + regorafenib-N-ß-glucuronide [cytosol]

926. beta-glucuronidase reaction product export regorafenib, periplasmatic
   Regorafenib [cytosol] -> Regorafenib [periplasm]

927. Regorafenib diffusion extracellular to periplasm
   Regorafenib [extracellular space] <-> Regorafenib [periplasm]

928. Repaglinide Acyl-Beta-D-Glucuronide diffusion extracellular to periplasm
   Repaglinide Acyl-Beta-D-Glucuronide [extracellular space] <-> Repaglinide Acyl-Beta-D-Glucuronide [periplasm]

929. Glucuronate transport in via proton symport Repaglinide Acyl-Beta-D-Glucuronide, periplasmatic
   H+ [periplasm] + Repaglinide Acyl-Beta-D-Glucuronide [periplasm] -> H+ [cytosol] + Repaglinide Acyl-Beta-D-Glucuronide [cytosol]

930. beta-glucuronidase reaction product export Repaglinide, periplasmatic
   Repaglinide [cytosol] -> Repaglinide [periplasm]

931. Repaglinide diffusion extracellular to periplasm
   Repaglinide [extracellular space] <-> Repaglinide [periplasm]

932. Riboflavin diffusion extracellular to periplasm
   Riboflavin [extracellular space] <-> Riboflavin [periplasm]

933. riboflavin transport in via proton symport reversible, periplasmatic
   H+ [periplasm] + Riboflavin [periplasm] <-> H+ [cytosol] + Riboflavin [cytosol]

934. D-ribose diffusion extracellular to periplasm
   D-ribose [extracellular space] <-> D-ribose [periplasm]

935. D-ribose transport via ABC system, periplasmatic, EC 3.6.3.17
   ATP [cytosol] + H2O [cytosol] + D-ribose [periplasm] -> ADP [cytosol] + H+ [cytosol] + phosphate [cytosol] + D-ribose [cytosol]

936. D-ribose transport out via ABC system, periplasmatic
   ATP [cytosol] + H2O [cytosol] + D-ribose [cytosol] -> ADP [cytosol] + H+ [cytosol] + phosphate [cytosol] + D-ribose [periplasm]

937. L-Rhamnose diffusion extracellular to periplasm
   L-Rhamnose [extracellular space] <-> L-Rhamnose [periplasm]

938. L-rhamnose transport via proton symport, periplasmatic
   H+ [periplasm] + L-Rhamnose [periplasm] <-> H+ [cytosol] + L-Rhamnose [cytosol]

939. SKF 104557 Carbamyl Glucuronide diffusion extracellular to periplasm
   SKF 104557 Carbamyl Glucuronide [extracellular space] <-> SKF 104557 Carbamyl Glucuronide [periplasm]